1177117.3 (emmamglass/ProbioticsAndWomensHealth): Reactions with no subsystem
Organism: Vreelandella stevensii S18214
110 reactions and 187 genes.
Gene identifiers with a prefix, such as anx:ACH33_00660, appear to be sequence matches in KEGG and can belong to other species.

1. menaquinol:O2 oxidoreductase (H+-transporting) (rxn16334_c), EC 1.10.3.12
   O2 + 2 Menaquinol <-> 2 H2O + 2 mql7  (cytosol)
   Genes: anx:ACH33_00660 or aac:Aaci_0661 or sscu:CEP64_08255 or saca:FFV09_07210

2. 2-Methyl-3-oxopropanoate:NAD+ oxidoreductase (CoA-propanoylating) (rxn00671_c), EC 1.2.1.27
   3-Oxo-2-methylpropanoate + NAD + CoA <-> Propionyl-CoA + NADH + CO2  (cytosol)
   Genes: hhh:CLM76_07830 or hhh:CLM76_00730 or hhh:CLM76_01120 or ham:HALO0577

3. Monocarboxylic acid amide amidohydrolase (rxn06522_c), EC 3.5.1.4
   Monocarboxylic acid amide + H2O <-> Carboxylic acid + NH3  (cytosol)
   Genes: lha:LHA_1620 or hhh:CLM76_17490 or lagg:B0E33_10030 or vei:Veis_0353 or mvq:MYVA_1393

4. Pled (rxn26310_c), EC 2.7.7.65
   2 GTP <-> cdiGMP + 2 PPi + 2 H+  (cytosol)
   Genes: pfac:PFJ30894_00939 or dov:DSCO28_27300 or kst:KSMBR1_1896 or mbu:Mbur_2108 or led:BBK82_20165 or mmh:Mmah_1021 or sper:EW093_01985 or nja:NSJP_1435 or hhh:CLM76_06720 or hco:LOKO_03548 or afw:Anae109_2257 or sulf:CAP31_05005 or ccro:CMC5_062170 or agv:OJF2_35050 or scl:sce2847 or acp:A2cp1_2397 or sua:Saut_0844 or azz:DEW08_19450 or tgr:Tgr7_2459 or apai:APAC_1791 or alp:LPB137_03155 or dfl:DFE_0614 or tmai:FVE67_04085 or gba:J421_2715 or pdx:Psed_6431 or nde:NIDE0390 or chro:CXB49_20165 or geo:Geob_1409 or nio:NITINOP_1194 or gen:GM3709_847 or hak:KO116_03761 or deu:DBW_1368 or tjr:TherJR_1765 or abq:ABAZ39_19490 or pace:A6070_09885 or syj:D082_17190 or oac:Oscil6304_4539

5. Phosphodiesterase (Misleading) (rxn26073_c), EC 3.1.4.52
   H2O + cdiGMP <-> 5'-Phosphoguanylyl(3'->5')guanosine + H+  (cytosol)
   Genes: kor:AWR26_15100 or lbq:CKQ53_14005 or jeu:BJP62_14205 or kre:GWK63_13785 or gxl:H845_1457 or esc:Entcl_0775 or zdf:AN401_00140

6. NADH:(quinone-acceptor) oxidoreductase (rxn06429_c), EC 1.6.5.2
   Vitamin K + NADH + H+ <-> Reduced Vitamin K + NAD  (cytosol)
   Genes: hhh:CLM76_14160 or dth:DICTH_0054 or slx:SLAV_37860 or esj:SJ05684_b55300 or hhh:CLM76_15180 or dgi:Desgi_2643 or hhh:CLM76_00320

7. Aconitate Hydratase, Glyoxysome (rxn35518_c), EC 4.2.1.3
   Citrate <-> Isocitrate  (cytosol)
   Genes: hhh:CLM76_03125 or hhh:CLM76_06780 or hyf:DTO96_101282 or hhh:CLM76_14480 or nao:Y958_01255

8. 4-(phosphonooxy)threonine:NAD oxidoreductase (rxn11663_c), EC 1.1.1.262
   NAD + 4-(Phosphonooxy)-threonine -> NADH + CO2 + 3-Amino-2-oxopropyl phosphate  (cytosol)
   Genes: rhj:HZY79_12550 or hhh:CLM76_01490

9. dTDPglucose 4-epimerase (rxn32605_c), EC 5.1.3.2
   dTDPglucose <-> dTDP-galactose  (cytosol)
   Genes: eah:FA04_24850 or sacd:HS1genome_1653 or hhh:CLM76_17825

10. rxn03282 (rxn03282_c), EC 1.1.1.1
   5beta-Cholestane-3alpha,7alpha,26-triol + NAD <-> 3alpha,7alpha-Dihydroxy-5beta-cholestan-26-al + NADH + H+  (cytosol)
   Genes: hma:pNG7103 or trb:HB776_05105 or ret:RHE_PF00203 or xom:XOO1325 or hmd:CTT34_17905 or reh:H16_B1699

11. 3alpha,7alpha-Dihydroxy-5beta-cholestan-26-al:NAD+ oxidoreductase (rxn33557_c), EC 1.2.1.3
   H2O + NAD + 3alpha,7alpha-Dihydroxy-5beta-cholestan-26-al <-> 3alpha,7alpha-Dihydroxy-5beta-cholestanate + NADH + 2 H+  (cytosol)
   Genes: ham:HALO0036 or hhh:CLM76_07590 or bxe:Bxe_A0172

12. (R,R)-Tartrate Carboxy-Lyase (D-Glycerate-Forming) (rxn01285_c), EC 4.1.1.73
   H+ + Tartrate -> Glycerate + CO2  (cytosol)
   Genes: hhh:CLM76_00315

13. ATP:N-acetyl-D-glucosamine 1-phosphotransferase (rxn15882_c), EC 2.7.1.162
   N-Acetyl-beta-D-glucosamine + ATP <-> 2-acetamido-2-deoxy-1-O-phosphonato-alpha-D-glucopyranose + ADP + H+  (cytosol)
   Genes: rlt:Rleg2_3962 or hhh:CLM76_01505 or pdt:Prede_2170

14. (5-L-Glutamyl)-Peptide:Se-Methylselenocysteine 5-Glutamyltransferase (rxn06817_c), EC 2.3.2.2
   Se-Methylselenocysteine + (5-L-Glutamyl)-peptide <-> 5-L-Glutamyl-Se-methylselenocysteine + Peptide  (cytosol)
   Genes: xac:XAC0305 or hhh:CLM76_14465 or hvn:EI420_04345

15. gamma-glutamyltranspeptidase family protein (rxn31675_c), EC 2.3.2.2
   Leukotriene C4 + H2O <-> LTD4 + 2-Aminoglutaric acid  (cytosol)
   Genes: xac:XAC0305 or hhh:CLM76_14465 or hvn:EI420_04345

16. Gamma Glutamyl Beta Aminopropiononitrile Amidohydrolase (rxn31443_c)
   2-Aminoglutaric acid + H+ + L-3-Cyanoalanine -> gamma-Glutamyl-3-aminopropiononitrile + H2O + CO2  (cytosol)
   Genes: xac:XAC0305 or hhh:CLM76_14465 or hvn:EI420_04345

17. [enzyme]-S-sulfanylcysteine:tRNA-uridine sulfurtransferase(ATP-hydrolysing) (rxn14132_c), EC 2.8.1.4
   tRNA uridine + C15812 + ATP <-> tRNA containing s2U + C15811 + PPi + AMP  (cytosol)
   Genes: fph:Fphi_1863 or hhh:CLM76_11800

18. Cyanoglycoside glucohydrolase (rxn32425_c), EC 3.2.1.21
   Cyanoglycoside + H2O <-> Cyanohydrin + D-Glucose  (cytosol)
   Genes: now:GBF35_11770 or noa:BKM31_32915 or lxy:O159_27230

19. B-Galactosidase (rxn29965_c), EC 3.2.1.108, 3.2.1.23
   Galactose + D-Glucose -> LACT + H2O  (cytosol)
   Genes: kpnk:BN49_2708

20. 3'(2'),5'-BISPHOSPHATE-NUCLEOTIDASE-RXN (rxn32810_c), EC 3.1.3.7
   H2O + Adenosine 3-5-bisphosphate -> Phosphate + AMP  (cytosol)
   Genes: dal:Dalk_2742 or kst:KSMBR1_2007 or hhh:CLM76_10075 or hhh:CLM76_17605

21. Hydrogen Sulfide Nadp Oxidoreductase (rxn31408_c)
   H2S + 3 H2O + NADP <-> NADPH + 5 H+ + Sulfite  (cytosol)
   Genes: bcz:BCE33L4507 or hhh:CLM76_15200 or rpc:RPC_0660 or gom:D7316_01817

22. O3-Acetyl-L-serine acetate-lyase (adding hydrogen sulfide) (rxn33241_c), EC 2.5.1.47, 2.5.1.49
   H2S2O3 + O-Acetyl-L-serine + trdrd <-> Acetate + H+ + Sulfite + L-Cysteine + trdox  (cytosol)
   Genes: tpi:TREPR_0229 or emv:HQR01_13665 or pfla:Pflav_073950

23. Protein biosynthesis (protein_rxn)
   0.5 L-Alanine + 0.25 L-Arginine + 0.5 L-Asparagine + 0.5 L-Aspartate + 0.05 L-Cysteine + 0.25 L-Glutamine + 0.5 L-Glutamate + 0.5 Glycine + 0.05 L-Histidine + 0.5 L-Isoleucine + 0.5 L-Leucine + 0.5 L-Lysine + 0.25 L-Methionine + 0.5 L-Phenylalanine + 0.25 L-Proline + 0.5 L-Serine + 0.5 L-Threonine + 0.05 L-Tryptophan + 0.25 L-Tyrosine + 0.5 L-Valine + H2O + 20 ATP -> Protein biosynthesis + 20 ADP + 20 Phosphate  (cytosol)

24. Biomass Reaction (biomass_GmPos)
   0.4 Protein biosynthesis + 0.15 RNA transcription + 0.05 DNA replication + 0.05 Lipid + 0.2 Cell Wall polymer + 0.2 Cofactor Pool + 20 H2O + 20 ATP -> Biomass + 20 ADP + 20 Phosphate  (cytosol)

25. Udp Glucose Nad 6 Oxidoreductase (rxn31394_c)
   H2O + NAD + UDP-glucose -> UDPglucuronate + NADH + 4 H+  (cytosol)
   Genes: hhh:CLM76_15325 or hhh:CLM76_17645 or hco:LOKO_01865 or kuy:FY550_08555

26. Alpha-D-Glucuronate:N-Acetyl-Beta-D-Galactosaminyl-(1->4)-Beta-D-Glucuronosyl-Proteoglycan 3-Beta-Glucuronosyltransferase (rxn07241_c), EC 2.4.1.226
   N-Acetyl-beta-D-galactosaminyl-(1->4)-beta-D- glucuronosylproteoglycan + UDPglucuronate <-> beta-D-Glucuronosyl-(1->3)-N-acetyl-beta-D-galactosaminyl-(1->4)- beta-D-glucuronosylproteoglycan + UDP  (cytosol)
   Genes: fbl:Fbal_0446

27. N-Acetylmuramoyl-Ala amidohydrolase (rxn02875_c), EC 3.5.1.28
   N-Acetylmuramoyl-Ala + H2O <-> N-Acetyl-D-muramoate + L-Alanine  (cytosol)
   Genes: srq:SR187_6300 or aoe:Clos_2547 or cpo:COPRO5265_1143 or salo:EF888_03755 or vpn:A21D_01110 or cth:Cthe_0605 or hhh:CLM76_17240 or micg:GJV80_20440

28. 4a-hydroxytetrahydrobiopterin hydro-lyase (rxn03236_c), EC 4.2.1.96
   4a-Hydroxytetrahydrobiopterin <-> Dihydrobiopterin + H2O  (cytosol)
   Genes: hhh:CLM76_14270

29. Glucose 6-Phosphate Dehydrogenase (G6P-A) (rxn35355_c), EC 1.1.1.49
   NADP + 6-O-phosphonato-alpha-D-glucopyranose <-> NADPH + H+ + 6-phospho-D-glucono-1-5-lactone  (cytosol)
   Genes: hhh:CLM76_13470

30. (S)-2-Acetolactate pyruvate-lyase (carboxylating) (rxn34626_c), EC 2.2.1.6
   Pyruvate + 2-Hydroxyethyl-ThPP <-> TPP + (2S)-2-hydroxy-2-methyl-3-oxobutanoate  (cytosol)
   Genes: rub:GBA63_11955 or hhh:CLM76_03015 or hhh:CLM76_03020

31. (S)-2-Aceto-2-hydroxybutanoate pyruvate-lyase (carboxylating) (rxn31792_c), EC 2.2.1.6
   2-Oxobutyrate + 2-Hydroxyethyl-ThPP <-> TPP + 2-Aceto-2-hydroxybutanoate  (cytosol)
   Genes: rub:GBA63_11955 or hhh:CLM76_03015 or hhh:CLM76_03020

32. 2-Acetolactate pyruvate-lyase (carboxylating) (rxn33391_c), EC 2.2.1.6
   Pyruvate + 2-Hydroxyethyl-ThPP <-> TPP + ALCTT  (cytosol)
   Genes: rub:GBA63_11955 or hhh:CLM76_03015 or hhh:CLM76_03020

33. Udp-N-Acetyl-D-Galactosamine:D-Glucuronyl-N-Acetyl-1,3-Beta-D-Galactosaminylproteoglycan Beta-1,4-N-Acetylgalactosaminyltransferase (rxn06741_c), EC 2.4.1.175
   D-Glucuronyl-N-acetyl-1,3-beta-D-galactosaminylproteoglycan + UDP-N-acetyl-D-galactosamine <-> N-Acetyl-beta-D-galactosaminyl-1,4-beta-D-glucuronyl-N-acetyl-1,3- beta-D-galactosaminylproteoglycan + UDP  (cytosol)
   Genes: fbl:Fbal_0446

34. CTP:tRNA cytidylyltransferase (rxn16221_c), EC 2.7.7.72
   tRNA with a 3' cytidine + CTP <-> tRNA with a 3' CC + PPi + H+  (cytosol)
   Genes: mkc:kam1_162 or thn:NK55_11605 or hhh:CLM76_01465 or ded:DHBDCA_p511

35. ATP:tRNA adenylyltransferase (rxn16223_c), EC 2.7.7.72
   tRNA with a 3' CC + ATP <-> tRNA with a 3' CCA end + PPi + H+  (cytosol)
   Genes: mkc:kam1_162 or thn:NK55_11605 or hhh:CLM76_01465 or ded:DHBDCA_p511

36. Methanol Hydrogen Peroxide Oxidoreductase (rxn31397_c), EC 1.11.1.21, 1.11.1.6, 1.11.1.7
   Methanol + H2O2 -> Formaldehyde + 2 H2O  (cytosol)
   Genes: mfz:AOB57_009725 or hhh:CLM76_07320

37. R05617_c (rxn31476_c)
   14 Farnesylfarnesylgeraniol + 37 1-4-Dihydroxy-2-naphthoate <-> 27 CO2 + 14 PPi + 135 H+ + 47 2dmmq7  (cytosol)
   Genes: hhh:CLM76_07735

38. Fructokinase (rxn33497_c), EC 2.7.1.1, 2.7.1.4
   ATP + D-Fructose <-> ADP + H+ + D-fructose-6-phosphate  (cytosol)
   Genes: haxi:HAALTHF_42670n or hhh:CLM76_13520

39. Malate Oxidase (rxn20161_c), EC 1.1.3.3
   O2 + L-Malate -> H2O2 + Oxaloacetate  (cytosol)
   Genes: acti:UA75_05545 or hhh:CLM76_00640

40. Dihydrolipoyllysine-Residue (2-Methylpropanoyl)Transferase, Isovaleryl-Coa Forming (rxn35539_c), EC 2.3.1.168
   S-(3-Methylbutanoyl)-dihydrolipoamide + CoA <-> Dihydrolipoamide + Isovaleryl-CoA  (cytosol)
   Genes: hhh:CLM76_14850

41. Dihydrolipoamide Dehydrogenase (rxn38078_c), EC 1.8.1.4
   Dihydrolipoamide + NAD <-> NADH + H+ + Lipoamide  (cytosol)
   Genes: amo:Anamo_1266 or dru:Desru_3401 or hhh:CLM76_11635 or hgi:ABY42_14755

42. PYRUVATEDECARB-RXN (rxn38276_c), EC 1.2.4.1
   Lipoamide + Pyruvate + H+ -> S-Acetyldihydrolipoamide + CO2  (cytosol)
   Genes: hhh:CLM76_02380

43. 3-Methyl-2-Oxobutanoate:Lipoamide Oxidoreductase(Decarboxylating And Acceptor-2-Methylpropanoylating) (rxn30541_c), EC 1.2.4.4
   H+ + 3-Methyl-2-oxobutanoate + Lipoamide -> CO2 + S-(2-Methylpropionyl)-dihydrolipoamide  (cytosol)
   Genes: hhh:CLM76_14840 or hhh:CLM76_14845 or rhr:CKA34_16450

44. 2-oxoisovalerate dehydrogenase, putative / 3-methyl-2-oxobutanoate dehydrogenase, putative / branched-chain alpha-keto acid dehydrogenase E1 alpha subunit, putative (rxn31250_c), EC 1.2.4.4
   2-Oxo-3-methylvalerate + H+ + Lipoamide <-> CO2 + S-(2-Methylbutanoyl)-dihydrolipoamide  (cytosol)
   Genes: hhh:CLM76_14840 or hhh:CLM76_14845 or rhr:CKA34_16450

45. Dihydrolipoyllysine-Residue (2-Methylpropanoyl)Transferase, 2-Methylbutanoyl-Coa Forming (rxn35537_c), EC 2.3.1.168
   S-(2-Methylbutanoyl)-dihydrolipoamide + CoA <-> 2-Methylbutyryl-CoA + Dihydrolipoamide  (cytosol)
   Genes: hhh:CLM76_14850

46. Protein N6 Octanoyl Lysine Sulfur Sulfurtransferase (rxn31528_c)
   2 S + S-Adenosyl-L-methionine + Protein N6-(octanoyl)lysine <-> Protein N6-(lipoyl)lysine + L-Methionine + H+ + 5'-Deoxyadenosine  (cytosol)
   Genes: hhh:CLM76_13935

47. UDP-N-acetyl-D-glucosamine:protein-O-beta-N-acetyl-D-glucosaminyl transferase (rxn16520_c), EC 2.4.1.255
   [Protein]-L-serine + UDP-N-acetylglucosamine <-> [Protein]-3-O-(N-acetyl-D-glucosaminyl)-L-serine + UDP  (cytosol)
   Genes: palc:A0T30_11260 or app:CAP2UW1_1847 or odi:ODI_R2116

48. glutathione-disulfide reductase (rxn34789_c), EC 1.8.1.7
   NADH + H+ + Oxidized glutathione <-> NAD + 2 GSH  (cytosol)
   Genes: hhh:CLM76_15290

49. Atp:L-Selenomethione S-Adenosyltransferase (rxn03264_c), EC 2.5.1.6
   H2O + ATP + Selenomethionine <-> Se-Adenosylselenomethionine + Phosphate + PPi + H+  (cytosol)
   Genes: hhh:CLM76_05100

50. Acetaldehyde oxime hydro-lyase (rxn02030_c), EC 4.99.1.5
   Aldoxime <-> R-CN + H2O  (cytosol)
   Genes: noh:G5V57_16060

51. Acyl-CoA:methylmalonyl-CoA C-acyltransferase (decarboxylating, oxoacyl- and enoyl-reducing) (rxn15529_c), EC 2.3.1.111
   L-methylmalonyl-CoA + Acyl-CoA + NADPH + 4 H+ <-> Multi-methyl-branched acyl-CoA + H2O + NADP + CoA + CO2  (cytosol)
   Genes: goh:B932_3088

52. ATP:adenylylsulfate 3'-phosphotransferase (rxn03372_c), EC 2.7.1.25
   ATP + Adenylylselenate <-> 3'-Phosphoadenylylselenate + ADP + H+  (cytosol)
   Genes: hhl:Halha_2370 or bbet:F8237_20105 or gba:J421_6045 or anc:GBB76_10480 or pmob:HG718_01310

53. tRNA containing 5-carboxymethylaminomethyl-2-thiouridine:oxygenoxidoreductase (rxn13976_c), EC 1.5.3.-
   tRNA containing cnm5s2U + H2O + O2 <-> tRNA containing 5-aminomethyl-2-thiouridine + H2O2 + Glyoxalate  (cytosol)
   Genes: hhh:CLM76_10065

54. S-adenosyl-L-methionine:tRNA 5-methylaminomethyl-2-thiouridinemethyltransferase (rxn14216_c), EC 2.1.1.61
   tRNA containing 5-aminomethyl-2-thiouridine + S-Adenosyl-L-methionine <-> tRNA containing 5-methylaminomethyl-2-thiouridylate + S-Adenosyl-homocysteine + H+  (cytosol)
   Genes: hhh:CLM76_10065

55. R05659 (rxn15544_c)
   2-Inosose -> D-2,3-Diketo 4-deoxy-epi-inositol + H2O  (cytosol)
   Genes: ica:Intca_0192 or saln:SALB1_3664 or hch:HCH_01158

56. Histidinol dehydrogenase (rxn28381_c), EC 1.1.1.23
   H2O + 2 NAD + L-Histidinol <-> 2 NADH + 3 H+ + L-Histidine  (cytosol)
   Genes: hhh:CLM76_16985 or cdf:CD630_15820

57. rxn03431 (rxn03431_c), EC 1.1.2.8
   NA 1986 + Pyrroloquinoline-quinone -> PQQH2 + 2-Propyn-1-al  (cytosol)
   Genes: abac:LuPra_00240

58. 2-Propyn-1-al:NAD+ oxidoreductase (rxn32956_c), EC 1.2.1.3
   2-Propyn-1-al + H2O + NAD <-> Propynoate + NADH + 2 H+  (cytosol)
   Genes: ham:HALO0036 or hhh:CLM76_07590 or bxe:Bxe_A0172

59. Nicotinate Nucleotide Pyrophosphate Phosphoribosyltransferase Carboxylating (rxn31437_c)
   H+ + 5 PRPP + 3 Quinolinate -> 6 PPi + 13 CO + 3 Nicotinate ribonucleotide  (cytosol)
   Genes: hhh:CLM76_02390

60. UDP-glucose:ditrans,octacis-undecaprenyl-phosphate glucose phosphotransferase (rxn16485_c), EC 2.7.8.31
   (2Z,6Z,10Z,14Z,18Z,22Z,26Z,30Z,34E,38E)-3,7,11,15,19,23,27,31,35,39,43-undecamethyltetratetraconta-2,6,10,14,18,22,26,30,34,38,42-undecaen-1-yl phosphate + UDP-glucose <-> alpha-D-Glucopyranosyl-diphospho-ditrans,octacis-undecaprenol + UMP  (cytosol)
   Genes: psd:DSC_07625

61. Purine-Nucleoside:Phosphate Ribosyltransferase (rxn01684_c), EC 2.4.2.1
   Purine + Ribose 1-phosphate -> Nebularine + Phosphate  (cytosol)
   Genes: hhh:CLM76_10740

62. Acylphosphatase (rxn34191_c), EC 3.6.1.7
   H2O + 1,3-Bisphospho-D-glycerate -> Phosphate + H+ + 3-Phosphoglycerate  (cytosol)
   Genes: hmd:CTT34_09505

63. tRNA-guanine:queuine tRNA-ribosyltransferase (rxn06485_c), EC 2.4.2.29
   Base Q + tRNA guanine <-> tRNA queuine + Guanine  (cytosol)
   Genes: hhh:CLM76_09170 or psf:PSE_3210

64. 2-dehydro-L-idonate:NADP+ 5-oxidoreductase (rxn15833_c), EC 1.1.1.274
   2-Dehydro-D-galactonate + NADP <-> 2,5-diketo-D-gluconate + NADPH + H+  (cytosol)
   Genes: stax:MC45_15150

65. Plastoquinol:oxidized-plastocyanin oxidoreductase (rxn12059_c), EC 1.10.9.1
   Plastoquinol-9 + 2 Oxidized plastocyanin <-> Plastoquinone A + 2 Reduced plastocyanin + 2 H+  (cytosol)
   Genes: dfs:HGD76_19120

66. Plastoquinol:oxidized-plastocyanin oxidoreductase (rxn11995_c), EC 1.10.9.1
   Plastoquinol-1 + 2 Oxidized plastocyanin <-> Plastoquinone-1 + 2 H+ + 2 Reduced plastocyanin  (cytosol)
   Genes: dfs:HGD76_19120

67. GDP-mannose:D-Glc-beta-(1->4)-Glc-alpha-1-diphospho-ditrans,octacis-undecaprenol 3-alpha-mannosyltransferase (rxn16581_c), EC 2.4.1.252
   D-Glc-beta-(1->4)-Glc-alpha-1-diphospho-ditrans,octacis-undecaprenol + GDP-mannose <-> D-Man-alpha-(1->3)-D-Glc-beta-(1->4)-D-Glc-alpha-1-diphospho-ditrans,octacis-undecaprenol + GDP  (cytosol)
   Genes: sya:A6768_08575

68. Teichoic acid biosynthesis (teichoicacid_rxn)
   N-Acetyl-beta-D-mannosaminyl-1,4-N-acetyl-D- glucosaminyldiphosphoundecaprenol + CDPglycerol -> Teichoic acid + CMP  (cytosol)

69. Gram positive cell wall biosynthesis (GmPos_cellwall)
   1.5 generic peptidoglycan (mass) + 0.05 Teichoic acid -> Cell Wall polymer  (cytosol)

70. Glycerol-3-Phosphate: Acyl-Coa Acyltransferase (16:0) (rxn10202_c), EC 2.3.1.15
   H+ + Glycerol-3-phosphate + Palmitoyl-CoA <-> 1-hexadecanoyl-sn-glycerol 3-phosphate + CoA  (cytosol)

71. 1-hexadecanoyl-sn-glycerol 3-phosphate O-acyltransferase (n-C16:0) (rxn08086_c), EC 2.3.1.51
   Palmitoyl-ACP + 1-hexadecanoyl-sn-glycerol 3-phosphate + H+ <-> 1,2-dihexadecanoyl-sn-glycerol 3-phosphate + ACP  (cytosol)

72. Fatty Acid Biosynthesis (N-C18:0) (rxn10954_c)
   16 NADPH + 15 H+ + Acetoacetyl-ACP + 7 Malonyl-acyl-carrierprotein- <-> Octadecanoyl-ACP + 8 H2O + 16 NADP + 7 CO2 + 7 ACP  (cytosol)

73. 1-octadecanoyl-sn-glycerol 3-phosphate O-acyltransferase (n-C18:0) (rxn08088_c), EC 2.3.1.51
   1-octadecanoyl-sn-glycerol 3-phosphate + 2 H+ + Octadecanoyl-ACP <-> 1,2-dioctadecanoyl-sn-glycerol 3-phosphate + ACP  (cytosol)

74. fatty-acyl-ACP synthase (n-C16:0ACP), mitochondrial (rxn09432_c)
   2 NADPH + H+ + Myristoyl-ACP + Malonyl-acyl-carrierprotein- <-> H2O + 2 NADP + CO2 + ACP + Palmitoyl-ACP  (cytosol)

75. 1-tetradecanoyl-sn-glycerol 3-phosphate O-acyltransferase (n-C14:0) (rxn08084_c), EC 2.3.1.51
   1-tetradecanoyl-sn-glycerol 3-phosphate + H+ + Myristoyl-ACP <-> 1,2-ditetradecanoyl-sn-glycerol 3-phosphate + ACP  (cytosol)

76. glycerol-3-phosphate acyltransferase (C14:0) (rxn08547_c), EC 2.3.1.15
   Glycerol-3-phosphate + Myristoyl-ACP <-> ACP + 1-tetradecanoyl-sn-glycerol 3-phosphate  (cytosol)

77. glycerol-3-phosphate acyltransferase (C18:0) (rxn08551_c), EC 2.3.1.15
   H+ + Glycerol-3-phosphate + Octadecanoyl-ACP <-> ACP + 1-octadecanoyl-sn-glycerol 3-phosphate  (cytosol)

78. diacylglycerol kinase (n-C14:0) (rxn08295_c), EC 2.7.1.107
   1,2-Diacyl-sn-glycerol ditetradecanoyl + ATP <-> 1,2-ditetradecanoyl-sn-glycerol 3-phosphate + ADP  (cytosol)

79. CDP-Diacylglycerol pyrophostatase (n-C14:0) (rxn08200_c), EC 3.6.1.26
   CDP-1,2-ditetradecanoylglycerol + H2O <-> CMP + H+ + 1,2-ditetradecanoyl-sn-glycerol 3-phosphate  (cytosol)

80. cardiolipin hydrolase (periplasm, n-C18:0) (rxn08224_c)
   cardiolipin tetraoctadecanoyl + H2O <-> 1,2-dioctadecanoyl-sn-glycerol 3-phosphate + Phosphatidylglycerol dioctadecanoyl  (cytosol)

81. Lipid composition (lipid_rxn)
   0.005 Phosphatidylglycerophosphate ditetradecanoyl + 0.005 Phosphatidylglycerophosphate dihexadecanoyl + 0.005 Phosphatidylglycerol dioctadecanoyl + 0.005 Diglucosyl-1,2 dipalmitoylglycerol + 0.005 Monoglucosyl-1,2 dipalmitoylglycerol + 0.005 Diglucosyl-1,2 dimyristoylglycerol + 0.005 Monoglucosyl-1,2 dimyristoylglycerol -> Lipid  (cytosol)

82. cardiolipin synthase (periplasmic, n-C18:0) (rxn08231_c)
   2 Phosphatidylglycerol dioctadecanoyl <-> cardiolipin tetraoctadecanoyl + Glycerol  (cytosol)

83. CDP-Diacylglycerol pyrophostatase (n-C16:0) (rxn08202_c), EC 3.6.1.26
   CDP-1,2-dihexadecanoylglycerol + H2O <-> CMP + H+ + 1,2-dihexadecanoyl-sn-glycerol 3-phosphate  (cytosol)

84. diacylglycerol kinase (n-C16:0) (rxn08297_c), EC 2.7.1.107
   ATP + 1,2-Diacyl-sn-glycerol dihexadecanoyl <-> ADP + 1,2-dihexadecanoyl-sn-glycerol 3-phosphate  (cytosol)

85. myristoyl-UDP-glucosyltransferase (monoglucosyl) (rxn10281_c)
   UDP-glucose + 1,2-Diacyl-sn-glycerol ditetradecanoyl <-> UDP + Monoglucosyl-1,2 dimyristoylglycerol  (cytosol)

86. myristoyl-UDP-glucosyltransferase (diglucosyl) (rxn10272_c)
   Monoglucosyl-1,2 dimyristoylglycerol + UDP-glucose <-> Diglucosyl-1,2 dimyristoylglycerol + UDP  (cytosol)

87. Hydrogen selenide:NADP+ oxidoreductase (rxn06418_c), EC 1.8.1.2
   3 H2O + 3 NADPH + Selenide <-> 3 NADP + 10 H+ + Selenite  (cytosol)

88. DNA replication (dna_rxn)
   dATP + 0.5 dCTP + TTP + 0.5 dGTP + 4 ATP + H2O -> DNA replication + 4 ADP + 4 Phosphate + PPi  (cytosol)

89. RNA transcription (rna_rxn)
   0.5 CTP + 0.5 UTP + 2 ATP + 0.5 GTP + H2O -> RNA transcription + 2 ADP + 2 Phosphate + PPi  (cytosol)

90. L-Aspartate:ammonia ligase (ADP-forming) (rxn00339_c), EC 6.3.1.4
   ATP + NH3 + L-Aspartate -> L-Asparagine + ADP + Phosphate + H+  (cytosol)

91. alcohol dehydrogenase [NAD(P)+] (rxn35957_c), EC 1.1.1.71
   Fenchyl alcohol + NADP + H+ <-> (R)-(+)-Citronellal + NADPH  (cytosol)

92. Aldehyde Dehydrogenase [Nad(P)+] (rxn36479_c), EC 1.2.1.5
   H2O + NADP + (R)-(+)-Citronellal <-> NADPH + Decanoate  (cytosol)

93. mevalonate kinase (utp) (rxn09614_c)
   UTP + Mevalonic acid <-> UDP + H+ + 5-phosphomevalonate  (cytosol)

94. Lipopolysaccharide synthesis (Ecoli) (rxn10088_c)
   2 CDPethanolamine + 2 UDP-glucose + 4 H+ + 3 CMP-KDO + kdo2-lipid a + 3 ADP-L-glycero-D-manno-heptose <-> lipopolysaccharide (Ecoli) + 3 ADP + 2 UDP + 3 CMP + 2 CDP  (cytosol)

95. Gram negative cell wall biosynthesis (GmNeg_cellwall)
   0.05 generic peptidoglycan (mass) + 2 lipopolysaccharide (Ecoli) -> Cell Wall polymer  (cytosol)

96. Sodium Pump (rxn18910_c), EC 3.6.3.9, 7.2.2.l
   H2O [extracellular] + ATP [cytosol] + 2 K+ [extracellular] + 3 Na+ [extracellular] <-> 2 K+ [cytosol] + ADP [cytosol] + Phosphate [cytosol] + H+ [cytosol] + 3 Na+ [cytosol]

97. palmitoyl-UDP-glucosyltransferase (monoglucosyl) (rxn10280_c)
   1,2-Diacyl-sn-glycerol dihexadecanoyl + UDP-glucose <-> UDP + Monoglucosyl-1,2 dipalmitoylglycerol  (cytosol)

98. palmitoyl-UDP-glucosyltransferase (diglucosyl) (rxn10271_c)
   UDP-glucose + Monoglucosyl-1,2 dipalmitoylglycerol <-> UDP + Diglucosyl-1,2 dipalmitoylglycerol  (cytosol)

99. Phosphatidylglycerol synthase (n-C16:0) (rxn09111_c), EC 2.7.8.5
   CDP-1,2-dihexadecanoylglycerol + Glycerol-3-phosphate <-> CMP + Phosphatidylglycerophosphate dihexadecanoyl  (cytosol)

100. Phosphatidylglycerol synthase (n-C14:0) (rxn09109_c), EC 2.7.8.5
   Glycerol-3-phosphate + CDP-1,2-ditetradecanoylglycerol <-> CMP + Phosphatidylglycerophosphate ditetradecanoyl  (cytosol)

101. Peptidoglycan synthesis (peptidoglycan_rxn)
   Undecaprenyl-diphospho-N-acetylmuramoyl-(N-acetylglucosamine)-L-alanyl-gamma-D-glutamyl-L-lysyl-D-alanyl-D-alanine + Undecaprenyl-diphospho-N-acetylmuramoyl--N-acetylglucosamine-L-ala-D-glu-meso-2-6-diaminopimeloyl-D-ala-D-ala + 4 ATP + H2O -> generic peptidoglycan (mass) + Bactoprenyl diphosphate + 0.5 D-Alanine + 4 ADP + 4 Phosphate  (cytosol)

102. Palmitoyl-CoA desaturase (n-C16:0CoA -> n-C16:1CoA) (rxn09459_c)
   NADPH + O2 + 2 H+ + Palmitoyl-CoA <-> Hexadecenoyl-CoA + 2 H2O + NADP  (cytosol)

103. Fatty acid oxidation (double bond on even num. carbon), peroxisomal (rxn09470_c)
   7 H2O + 7 NAD + NADPH + 7 O2 + 7 CoA + Hexadecenoyl-CoA <-> 7 NADH + NADP + 8 Acetyl-CoA + 7 H2O2 + 7 H+  (cytosol)

104. Acetyl-Coa Carboxylase (Biotin-Dependent) (rxn34705_c), EC 6.4.1.2
   Carboxybiotin-carboxyl-carrier protein + Acetyl-CoA <-> Holo-[carboxylase] + Malonyl-CoA  (cytosol)
   Genes: hhh:CLM76_14215 or hhh:CLM76_08575

105. biotin carboxylase (rxn34708_c), EC 6.3.4.14
   ATP + H2CO3 + Holo-[carboxylase] <-> ADP + Phosphate + H+ + Carboxybiotin-carboxyl-carrier protein  (cytosol)
   Genes: hhh:CLM76_15890

106. Cofactor Pool (cofactor_rxn)
   0.005 BIOT + 0.005 PAN + 0.005 Pyridoxol + 0.005 Folate + 0.005 Nicotinamide + 0.005 ABEE + 0.005 Riboflavin + 0.005 Thiamin + 0.005 Co2+ + 0.005 Mn2+ + 0.005 Mg + 0.005 Na+ + 0.005 Ca2+ + 0.005 Fe2+ + 0.005 K+ + 0.005 Cl- + 0.005 Acetyl-CoA + 0.0005 CoA + 0.0005 FAD + 0.005 NAD + 0.005 NADH + 0.005 NADP + 0.005 NADPH + 0.005 ATP + 0.005 ADP + 0.5 Phosphate + 0.005 PPi + 0.005 GTP + 0.005 GDP -> Cofactor Pool  (cytosol)

107. Fatty acid oxidation (n-C16:0) (rxn10104_c)
   7 NADH + PPi + AMP + 8 Acetyl-CoA + 8 H+ + 7 FADH2 -> 7 H2O + ATP + 7 NAD + 8 CoA + 7 FAD + Palmitate  (cytosol)

108. rxn41598_c, EC 1.18.6.2
   40 H2O + 40 ATP + N2 + 12 Reduced-ferredoxins <-> 40 ADP + 40 Phosphate + 2 NH3 + 26 H+ + 3 H2 + 12 Oxidized-ferredoxins  (cytosol)

109. Cytochrome C Oxidase (rxn33884_c), EC 1.7.2.1, 1.9.3.1
   O2 + 4 H+ + 4 Cytochrome c2+ <-> 2 H2O + 4 Cytochrome c3+  (cytosol)
   Genes: hhh:CLM76_13280 or haxi:HAALTHF_43480n or hhh:CLM76_14670 or hhy:Halhy_4875 or rhj:HZY79_01585 or hhh:CLM76_14680 or halo:BWR19_07125 or hhh:CLM76_14665

110. Nitrite:(acceptor) oxidoreductase (rxn14173_c), EC 1.7.99.4
   H2O + Nitrite + 2 Cytochrome c3+ <-> Nitrate + 3 H+ + 2 Cytochrome c2+  (cytosol)
   Genes: csz:CSSP291_07365 or hhh:CLM76_10440